Pathway: Biosynthesis of secondary metabolites - Cedecea neteri M006 (part 1 of 3)
KEGG pathway cem01110
Organism: Cedecea neteri M006 (Prokaryotes > Bacteria > Enterobacteria > Cedecea)
Genes are placed on KEGG's reference pathway by orthology. The organism may not use every step.
Class: Pathway map

Heme biosynthesis, plants and bacteria, glutamate => heme (module M00121, complete in this genome)
1. L-Glutamate <=> L-Glutamyl-tRNA(Glu). tRNA(Glu) + L-Glutamate + ATP <=> L-Glutamyl-tRNA(Glu) + Diphosphate + AMP (R05578, EC 6.1.1.17). Catalysed by glutamyl-tRNA synthetase: gltX (LH23_22235).
2. L-Glutamyl-tRNA(Glu) <=> (S)-4-Amino-5-oxopentanoate. L-Glutamyl-tRNA(Glu) + NADPH + H+ <=> (S)-4-Amino-5-oxopentanoate + tRNA(Glu) + NADP+ (R04109, EC 1.2.1.70). Catalysed by glutamyl-tRNA reductase: hemA (LH23_18625).
3. (S)-4-Amino-5-oxopentanoate <=> 5-Aminolevulinate. 5-Aminolevulinate <=> (S)-4-Amino-5-oxopentanoate (R02272, EC 5.4.3.8). Catalysed by glutamate-1-semialdehyde 2,1-aminomutase: LH23_09210.
4. 5-Aminolevulinate <=> Porphobilinogen. 2 5-Aminolevulinate <=> Porphobilinogen + 2 H2O (R00036, EC 4.2.1.24). Catalysed by porphobilinogen synthase: LH23_06260.
5. Porphobilinogen <=> Hydroxymethylbilane. 4 Porphobilinogen + H2O <=> Hydroxymethylbilane + 4 Ammonia (R00084, EC 2.5.1.61). Catalysed by hydroxymethylbilane synthase: hemC (LH23_06105).
6. Hydroxymethylbilane <=> Uroporphyrinogen III. Hydroxymethylbilane <=> Uroporphyrinogen III + H2O (R03165, EC 4.2.1.75). Catalysed by uroporphyrinogen-III synthase: hemD (LH23_06100).
7. Uroporphyrinogen III <=> Coproporphyrinogen III. Uroporphyrinogen III <=> Coproporphyrinogen III + 4 CO2 (R03197, EC 4.1.1.37). Catalysed by uroporphyrinogen decarboxylase: hemE (LH23_06475).
8. Coproporphyrinogen III <=> Protoporphyrinogen IX. Coproporphyrinogen III + Oxygen <=> Protoporphyrinogen IX + 2 CO2 + 2 H2O (R03220, EC 1.3.3.3). Catalysed by coproporphyrinogen III oxidase: LH23_22380. Alternatively: Coproporphyrinogen III + 2 S-Adenosyl-L-methionine <=> Protoporphyrinogen IX + 2 CO2 + 2 L-Methionine + 2 5'-Deoxyadenosine (R06895, EC 1.3.98.3). Catalysed by oxygen-independent coproporphyrinogen III oxidase: LH23_05415, LH23_07570.
9. Protoporphyrinogen IX <=> Protoporphyrin. Protoporphyrinogen IX + 3 Quinone <=> Protoporphyrin + 3 Hydroquinone (R09489, EC 1.3.5.3). Catalysed by menaquinone-dependent protoporphyrinogen oxidase: hemG (LH23_06305).
10. Protoporphyrin <=> Heme. Protoporphyrin + Fe2+ <=> Heme + 2 H+ (R00310, EC 4.98.1.1). Catalysed by protoporphyrin/coproporphyrin ferrochelatase: LH23_22730.

Valine/isoleucine biosynthesis, pyruvate => valine / 2-oxobutanoate => isoleucine (module M00019, complete in this genome)
1. Pyruvate <=> (S)-2-Acetolactate. (S)-2-Acetolactate + CO2 <=> 2 Pyruvate (R00226, EC 2.2.1.6). Catalysed by acetolactate synthase I/II/III large subunit: LH23_05935, LH23_08885, LH23_10445, LH23_15695; acetolactate synthase I/III small subunit: ilvH (LH23_08890), LH23_10450; acetolactate synthase II small subunit: ilvM (LH23_05940).
2. (S)-2-Acetolactate <=> 3-Hydroxy-3-methyl-2-oxobutanoic acid (R05071, EC 1.1.1.86). Catalysed by ketol-acid reductoisomerase: LH23_05965.
3. 3-Hydroxy-3-methyl-2-oxobutanoic acid <=> (R)-2,3-Dihydroxy-3-methylbutanoate. (R)-2,3-Dihydroxy-3-methylbutanoate + NADP+ <=> 3-Hydroxy-3-methyl-2-oxobutanoic acid + NADPH + H+ (R04440, EC 1.1.1.86). Catalysed by ketol-acid reductoisomerase: LH23_05965.
Alternative to steps 2-3: (S)-2-Acetolactate => (R)-2,3-Dihydroxy-3-methylbutanoate. (R)-2,3-Dihydroxy-3-methylbutanoate + NADP+ <=> (S)-2-Acetolactate + NADPH + H+ (R04439, EC 1.1.1.86). Catalysed by ketol-acid reductoisomerase: LH23_05965.
4. (R)-2,3-Dihydroxy-3-methylbutanoate <=> 3-Methyl-2-oxobutanoic acid. (R)-2,3-Dihydroxy-3-methylbutanoate <=> 3-Methyl-2-oxobutanoic acid + H2O (R04441, EC 4.2.1.9). Catalysed by dihydroxy-acid dehydratase: LH23_05950.
5. 3-Methyl-2-oxobutanoic acid <=> L-Valine. L-Valine + 2-Oxoglutarate <=> 3-Methyl-2-oxobutanoic acid + L-Glutamate (R01214, EC 2.6.1.42). Catalysed by branched-chain amino acid aminotransferase: LH23_05945.
6. New starting compound: 2-Oxobutanoate <=> (S)-2-Aceto-2-hydroxybutanoate. Pyruvate + 2-Oxobutanoate <=> (S)-2-Aceto-2-hydroxybutanoate + CO2 (R08648, EC 2.2.1.6). Catalysed by acetolactate synthase I/II/III large subunit: LH23_05935, LH23_08885, LH23_10445, LH23_15695; acetolactate synthase I/III small subunit: ilvH, LH23_10450; acetolactate synthase II small subunit: ilvM.
7. (S)-2-Aceto-2-hydroxybutanoate <=> (R)-3-Hydroxy-3-methyl-2-oxopentanoate (R05069, EC 1.1.1.86). Catalysed by ketol-acid reductoisomerase: LH23_05965.
8. (R)-3-Hydroxy-3-methyl-2-oxopentanoate <=> (R)-2,3-Dihydroxy-3-methylpentanoate. (R)-2,3-Dihydroxy-3-methylpentanoate + NADP+ <=> (R)-3-Hydroxy-3-methyl-2-oxopentanoate + NADPH + H+ (R05068, EC 1.1.1.86). Catalysed by ketol-acid reductoisomerase: LH23_05965.
9. (R)-2,3-Dihydroxy-3-methylpentanoate <=> (S)-3-Methyl-2-oxopentanoic acid. (R)-2,3-Dihydroxy-3-methylpentanoate <=> (S)-3-Methyl-2-oxopentanoic acid + H2O (R05070, EC 4.2.1.9). Catalysed by dihydroxy-acid dehydratase: LH23_05950.
10. (S)-3-Methyl-2-oxopentanoic acid <=> L-Isoleucine. L-Isoleucine + 2-Oxoglutarate <=> (S)-3-Methyl-2-oxopentanoic acid + L-Glutamate (R02199, EC 2.6.1.42). Catalysed by branched-chain amino acid aminotransferase: LH23_05945.

Histidine biosynthesis, PRPP => histidine (module M00026, complete in this genome)
1. 5-Phospho-alpha-D-ribose 1-diphosphate <=> 1-(5-Phospho-D-ribosyl)-ATP. 1-(5-Phospho-D-ribosyl)-ATP + Diphosphate <=> ATP + 5-Phospho-alpha-D-ribose 1-diphosphate (R01071, EC 2.4.2.17). Catalysed by ATP phosphoribosyltransferase: hisG (LH23_20535).
2. 1-(5-Phospho-D-ribosyl)-ATP <=> Phosphoribosyl-AMP. 1-(5-Phospho-D-ribosyl)-ATP + H2O <=> Phosphoribosyl-AMP + Diphosphate (R04035, EC 3.6.1.31). Catalysed by phosphoribosyl-AMP cyclohydrolase / phosphoribosyl-ATP pyrophosphohydrolase: LH23_20570.
3. Phosphoribosyl-AMP <=> 5-(5-Phospho-D-ribosylaminoformimino)-1-(5-phosphoribosyl)-imidazole-4-carboxamide. Phosphoribosyl-AMP + H2O <=> 5-(5-Phospho-D-ribosylaminoformimino)-1-(5-phosphoribosyl)-imidazole-4-carboxamide (R04037, EC 3.5.4.19). Catalysed by phosphoribosyl-AMP cyclohydrolase / phosphoribosyl-ATP pyrophosphohydrolase: LH23_20570.
4. 5-(5-Phospho-D-ribosylaminoformimino)-1-(5-phosphoribosyl)-imidazole-4-carboxamide <=> N-(5'-Phospho-D-1'-ribulosylformimino)-5-amino-1-(5''-phospho-D-ribosyl)-4-imidazolecarboxamide (R04640, EC 5.3.1.16). Catalysed by phosphoribosylformimino-5-aminoimidazole carboxamide ribotide isomerase: LH23_20560.
5. N-(5'-Phospho-D-1'-ribulosylformimino)-5-amino-1-(5''-phospho-D-ribosyl)-4-imidazolecarboxamide <=> D-erythro-1-(Imidazol-4-yl)glycerol 3-phosphate. N-(5'-Phospho-D-1'-ribulosylformimino)-5-amino-1-(5''-phospho-D-ribosyl)-4-imidazolecarboxamide + L-Glutamine <=> D-erythro-1-(Imidazol-4-yl)glycerol 3-phosphate + 1-(5'-Phosphoribosyl)-5-amino-4-imidazolecarboxamide + L-Glutamate (R04558, EC 4.3.2.10). Catalysed by imidazole glycerol-phosphate synthase subunit HisF: LH23_20565; imidazole glycerol-phosphate synthase subunit HisH: hisH (LH23_20555).
6. D-erythro-1-(Imidazol-4-yl)glycerol 3-phosphate <=> 3-(Imidazol-4-yl)-2-oxopropyl phosphate. D-erythro-1-(Imidazol-4-yl)glycerol 3-phosphate <=> 3-(Imidazol-4-yl)-2-oxopropyl phosphate + H2O (R03457, EC 4.2.1.19). Catalysed by imidazoleglycerol-phosphate dehydratase / histidinol-phosphatase: LH23_20550.
7. 3-(Imidazol-4-yl)-2-oxopropyl phosphate <=> L-Histidinol phosphate. L-Histidinol phosphate + 2-Oxoglutarate <=> 3-(Imidazol-4-yl)-2-oxopropyl phosphate + L-Glutamate (R03243, EC 2.6.1.9). Catalysed by histidinol-phosphate aminotransferase: LH23_20545.
8. L-Histidinol phosphate <=> L-Histidinol. L-Histidinol phosphate + H2O <=> L-Histidinol + Orthophosphate (R03013, EC 3.1.3.15). Catalysed by imidazoleglycerol-phosphate dehydratase / histidinol-phosphatase: LH23_20550.
9. L-Histidinol <=> L-Histidinal. L-Histidinol + NAD+ <=> L-Histidinal + NADH + H+ (R03012, EC 1.1.1.23). Catalysed by histidinol dehydrogenase: hisD (LH23_20540).
10. L-Histidinal <=> L-Histidine. L-Histidinal + H2O + NAD+ <=> L-Histidine + NADH + H+ (R01163, EC 1.1.1.23). Catalysed by histidinol dehydrogenase: hisD.

Riboflavin biosynthesis, plants and bacteria, GTP => riboflavin/FMN/FAD (module M00125, complete in this genome)
1. GTP <=> 2,5-Diamino-6-(5-phospho-D-ribosylamino)pyrimidin-4(3H)-one. GTP + 4 H2O <=> Formate + 2,5-Diamino-6-(5-phospho-D-ribosylamino)pyrimidin-4(3H)-one + 2 Orthophosphate (R00425, EC 3.5.4.25). Catalysed by GTP cyclohydrolase II: ribA (LH23_18130).
2. 2,5-Diamino-6-(5-phospho-D-ribosylamino)pyrimidin-4(3H)-one <=> 5-Amino-6-(5'-phosphoribosylamino)uracil. 2,5-Diamino-6-(5-phospho-D-ribosylamino)pyrimidin-4(3H)-one + H2O <=> 5-Amino-6-(5'-phosphoribosylamino)uracil + Ammonia (R03459, EC 3.5.4.26). Catalysed by diaminohydroxyphosphoribosylaminopyrimidine deaminase / 5-amino-6-(5-phosphoribosylamino)uracil reductase: ribD (LH23_10155).
3. 5-Amino-6-(5'-phosphoribosylamino)uracil <=> 5-Amino-6-(5'-phospho-D-ribitylamino)uracil. 5-Amino-6-(5'-phospho-D-ribitylamino)uracil + NADP+ <=> 5-Amino-6-(5'-phosphoribosylamino)uracil + NADPH + H+ (R03458, EC 1.1.1.193). Catalysed by diaminohydroxyphosphoribosylaminopyrimidine deaminase / 5-amino-6-(5-phosphoribosylamino)uracil reductase: ribD.
4. 5-Amino-6-(5'-phospho-D-ribitylamino)uracil <=> 5-Amino-6-(1-D-ribitylamino)uracil. 5-Amino-6-(5'-phospho-D-ribitylamino)uracil + H2O <=> 5-Amino-6-(1-D-ribitylamino)uracil + Orthophosphate (R07280, EC 3.1.3.104). Catalysed by FMN hydrolase / 5-amino-6-(5-phospho-D-ribitylamino)uracil phosphatase: LH23_12445; FMN hydrolase / 5-amino-6-(5-phospho-D-ribitylamino)uracil phosphatase: LH23_06140.
5. New starting compound: D-Ribulose 5-phosphate <=> L-3,4-Dihydroxybutan-2-one 4-phosphate. D-Ribulose 5-phosphate <=> L-3,4-Dihydroxybutan-2-one 4-phosphate + Formate (R07281, EC 4.1.99.12). Catalysed by 3,4-dihydroxy 2-butanone 4-phosphate synthase: ribB (LH23_02245).
6. 5-Amino-6-(1-D-ribitylamino)uracil + L-3,4-Dihydroxybutan-2-one 4-phosphate <=> 6,7-Dimethyl-8-(D-ribityl)lumazine. 5-Amino-6-(1-D-ribitylamino)uracil + L-3,4-Dihydroxybutan-2-one 4-phosphate <=> 6,7-Dimethyl-8-(D-ribityl)lumazine + 2 H2O + Orthophosphate (R04457, EC 2.5.1.78). Catalysed by 6,7-dimethyl-8-ribityllumazine synthase: ribH (LH23_10160).
7. 6,7-Dimethyl-8-(D-ribityl)lumazine <=> Riboflavin. 2 6,7-Dimethyl-8-(D-ribityl)lumazine <=> Riboflavin + 5-Amino-6-(1-D-ribitylamino)uracil (R00066, EC 2.5.1.9). Catalysed by riboflavin synthase: LH23_14895.
8. Riboflavin <=> FMN. ATP + Riboflavin <=> ADP + FMN (R00549, EC 2.7.1.26). Catalysed by riboflavin kinase / FMN adenylyltransferase: LH23_08705.
9. FMN <=> FAD. ATP + FMN <=> Diphosphate + FAD (R00161, EC 2.7.7.2). Catalysed by riboflavin kinase / FMN adenylyltransferase: LH23_08705.

Menaquinone biosynthesis, chorismate (+ polyprenyl-PP) => menaquinol (module M00116, complete in this genome)
1. Chorismate <=> Isochorismate (R01717, EC 5.4.4.2). Catalysed by menaquinone-specific isochorismate synthase: LH23_21525.
2. Isochorismate <=> 2-Succinyl-5-enolpyruvyl-6-hydroxy-3-cyclohexene-1-carboxylate. Isochorismate + 2-Oxoglutarate <=> 2-Succinyl-5-enolpyruvyl-6-hydroxy-3-cyclohexene-1-carboxylate + CO2 (R08165, EC 2.2.1.9). Catalysed by 2-succinyl-5-enolpyruvyl-6-hydroxy-3-cyclohexene-1-carboxylate synthase: LH23_21520.
3. 2-Succinyl-5-enolpyruvyl-6-hydroxy-3-cyclohexene-1-carboxylate <=> (1R,6R)-6-Hydroxy-2-succinylcyclohexa-2,4-diene-1-carboxylate. 2-Succinyl-5-enolpyruvyl-6-hydroxy-3-cyclohexene-1-carboxylate <=> (1R,6R)-6-Hydroxy-2-succinylcyclohexa-2,4-diene-1-carboxylate + Pyruvate (R08166, EC 4.2.99.20). Catalysed by 2-succinyl-6-hydroxy-2,4-cyclohexadiene-1-carboxylate synthase: LH23_21515.
4. (1R,6R)-6-Hydroxy-2-succinylcyclohexa-2,4-diene-1-carboxylate <=> 2-Succinylbenzoate. 2-Succinylbenzoate + H2O <=> (1R,6R)-6-Hydroxy-2-succinylcyclohexa-2,4-diene-1-carboxylate (R04031, EC 4.2.1.113). Catalysed by o-succinylbenzoate synthase: LH23_21505.
5. 2-Succinylbenzoate <=> 2-Succinylbenzoyl-CoA. ATP + 2-Succinylbenzoate + CoA <=> AMP + Diphosphate + 2-Succinylbenzoyl-CoA (R04030, EC 6.2.1.26). Catalysed by o-succinylbenzoate---CoA ligase: LH23_21500.
6. 2-Succinylbenzoyl-CoA <=> 1,4-Dihydroxy-2-naphthoyl-CoA. 2-Succinylbenzoyl-CoA <=> 1,4-Dihydroxy-2-naphthoyl-CoA + H2O (R07263, EC 4.1.3.36). Catalysed by naphthoate synthase: LH23_21510.
7. 1,4-Dihydroxy-2-naphthoyl-CoA <=> 1,4-Dihydroxy-2-naphthoate. 1,4-Dihydroxy-2-naphthoyl-CoA + H2O <=> 1,4-Dihydroxy-2-naphthoate + CoA (R07262, EC 3.1.2.28). Catalysed by 1,4-dihydroxy-2-naphthoyl-CoA hydrolase: LH23_14770.
8. 1,4-Dihydroxy-2-naphthoate + all-trans-Polyprenyl diphosphate <=> Demethylmenaquinol. all-trans-Polyprenyl diphosphate + 1,4-Dihydroxy-2-naphthoate <=> Demethylmenaquinol + Diphosphate + CO2 (R10757, EC 2.5.1.74). Catalysed by 1,4-dihydroxy-2-naphthoate polyprenyltransferase: LH23_05765.
9. Demethylmenaquinol <=> Menaquinol. Demethylmenaquinol + S-Adenosyl-L-methionine <=> Menaquinol + S-Adenosyl-L-homocysteine (R09736, EC 2.1.1.163). Catalysed by demethylmenaquinone methyltransferase / 2-methoxy-6-polyprenyl-1,4-benzoquinol methylase: ubiE (LH23_06225).

Ubiquinone biosynthesis, prokaryotes, chorismate (+ polyprenyl-PP) => ubiquinol (module M00117, complete in this genome)
1. Chorismate <=> 4-Hydroxybenzoate. 4-Hydroxybenzoate + Pyruvate <=> Chorismate (R01302, EC 4.1.3.40). Catalysed by chorismate lyase: ubiC (LH23_06665).
2. 4-Hydroxybenzoate + all-trans-Polyprenyl diphosphate <=> 4-Hydroxy-3-polyprenylbenzoate. all-trans-Polyprenyl diphosphate + 4-Hydroxybenzoate <=> 4-Hydroxy-3-polyprenylbenzoate + Diphosphate (R05000, EC 2.5.1.39). Catalysed by 4-hydroxybenzoate polyprenyltransferase: ubiA (LH23_06670).
3. 4-Hydroxy-3-polyprenylbenzoate <=> 2-Polyprenylphenol. 2-Polyprenylphenol + CO2 <=> 4-Hydroxy-3-polyprenylbenzoate (R04985, EC 4.1.1.98). Catalysed by 4-hydroxy-3-polyprenylbenzoate decarboxylase: LH23_06270; flavin prenyltransferase: LH23_21780.
4. 2-Polyprenylphenol <=> 2-Polyprenyl-6-hydroxyphenol. 2-Polyprenylphenol + NADPH + H+ + Oxygen <=> 2-Polyprenyl-6-hydroxyphenol + NADP+ + H2O (R08768, EC 1.14.13.240). Catalysed by 2-polyprenylphenol 6-hydroxylase: LH23_01710.
5. 2-Polyprenyl-6-hydroxyphenol <=> 2-Polyprenyl-6-methoxyphenol. 2-Polyprenyl-6-hydroxyphenol + S-Adenosyl-L-methionine <=> 2-Polyprenyl-6-methoxyphenol + S-Adenosyl-L-homocysteine (R08769, EC 2.1.1.222). Catalysed by 2-polyprenyl-6-hydroxyphenyl methylase / 3-demethylubiquinone-9 3-methyltransferase: LH23_21440.
6. 2-Polyprenyl-6-methoxyphenol <=> 2-Methoxy-6-all-trans-polyprenyl-1,4-benzoquinol. 2-Polyprenyl-6-methoxyphenol + Oxygen <=> 2-Methoxy-6-all-trans-polyprenyl-1,4-benzoquinol + H2O (R12658, EC 1.14.13.-). Catalysed by 2-octaprenyl-6-methoxyphenol hydroxylase: LH23_01715.
7. 2-Methoxy-6-all-trans-polyprenyl-1,4-benzoquinol <=> 5-Methoxy-2-methyl-3-(all-trans-polyprenyl)benzene-1,4-diol. S-Adenosyl-L-methionine + 2-Methoxy-6-all-trans-polyprenyl-1,4-benzoquinol <=> S-Adenosyl-L-homocysteine + 5-Methoxy-2-methyl-3-(all-trans-polyprenyl)benzene-1,4-diol (R09737, EC 2.1.1.201). Catalysed by demethylmenaquinone methyltransferase / 2-methoxy-6-polyprenyl-1,4-benzoquinol methylase: ubiE.
8. 5-Methoxy-2-methyl-3-(all-trans-polyprenyl)benzene-1,4-diol <=> 3-Demethylubiquinol. 5-Methoxy-2-methyl-3-(all-trans-polyprenyl)benzene-1,4-diol + Reduced acceptor + Oxygen <=> 3-Demethylubiquinol + Acceptor + H2O (R12067, EC 1.14.99.60). Catalysed by 3-demethoxyubiquinol 3-hydroxylase: ubiF (LH23_11480).
9. 3-Demethylubiquinol <=> Ubiquinol. S-Adenosyl-L-methionine + 3-Demethylubiquinol <=> S-Adenosyl-L-homocysteine + Ubiquinol (R12657, EC 2.1.1.64). Catalysed by 2-polyprenyl-6-hydroxyphenyl methylase / 3-demethylubiquinone-9 3-methyltransferase: LH23_21440.

Siroheme biosynthesis, glutamyl-tRNA => siroheme (module M00846, complete in this genome)
1. L-Glutamyl-tRNA(Glu) <=> (S)-4-Amino-5-oxopentanoate. Reaction R04109 (hemA), as in step 2 of module M00121.
2. (S)-4-Amino-5-oxopentanoate <=> 5-Aminolevulinate. Reaction R02272 (LH23_09210), as in step 3 of module M00121.
3. 5-Aminolevulinate <=> Porphobilinogen. Reaction R00036 (LH23_06260), as in step 4 of module M00121.
4. Porphobilinogen <=> Hydroxymethylbilane. Reaction R00084 (hemC), as in step 5 of module M00121.
5. Hydroxymethylbilane <=> Uroporphyrinogen III. Reaction R03165 (hemD), as in step 6 of module M00121.
6. Uroporphyrinogen III <=> Precorrin 2. 2 S-Adenosyl-L-methionine + Uroporphyrinogen III <=> 2 S-Adenosyl-L-homocysteine + Precorrin 2 (R03194, EC 2.1.1.107). Catalysed by uroporphyrin-III C-methyltransferase / precorrin-2 dehydrogenase / sirohydrochlorin ferrochelatase: cysG (LH23_03675); uroporphyrin-III C-methyltransferase: LH23_06095.
7. Precorrin 2 <=> Sirohydrochlorin. Precorrin 2 + NAD+ <=> Sirohydrochlorin + NADH + H+ (R03947, EC 1.3.1.76). Catalysed by uroporphyrin-III C-methyltransferase / precorrin-2 dehydrogenase / sirohydrochlorin ferrochelatase: cysG.
8. Sirohydrochlorin <=> Siroheme. Siroheme + 2 H+ <=> Fe2+ + Sirohydrochlorin (R02864, EC 4.99.1.4). Catalysed by uroporphyrin-III C-methyltransferase / precorrin-2 dehydrogenase / sirohydrochlorin ferrochelatase: cysG.

Ubiquinone biosynthesis, O2-independent, prokaryotes, chorismate (+ polyprenyl-PP) => ubiquinol (module M00989, complete in this genome)
1. Chorismate <=> 4-Hydroxybenzoate. Reaction R01302 (ubiC), as in step 1 of module M00117.
2. 4-Hydroxybenzoate + all-trans-Polyprenyl diphosphate <=> 4-Hydroxy-3-polyprenylbenzoate. Reaction R05000 (ubiA), as in step 2 of module M00117.
3. 4-Hydroxy-3-polyprenylbenzoate <=> 2-Polyprenylphenol. Reaction R04985 (LH23_06270, LH23_21780), as in step 3 of module M00117.
4. 2-Polyprenylphenol <=> 2-Polyprenyl-6-hydroxyphenol. 2-Polyprenylphenol + Prephenate + Acceptor <=> 2-Polyprenyl-6-hydroxyphenol + Phenylpyruvate + CO2 + Reduced acceptor (R13439, EC 1.97.1.15). Catalysed by 2-(all-trans-polyprenyl)phenol 6-hydroxylase (prephenate) UbiU: LH23_02750; 2-(all-trans-polyprenyl)phenol 6-hydroxylase (prephenate) UbiV: LH23_02755.
5. 2-Polyprenyl-6-hydroxyphenol <=> 2-Polyprenyl-6-methoxyphenol. Reaction R08769 (LH23_21440), as in step 5 of module M00117.
6. 2-Polyprenyl-6-methoxyphenol <=> 2-Methoxy-6-all-trans-polyprenyl-1,4-benzoquinol. 2-Polyprenyl-6-methoxyphenol + Prephenate + Acceptor <=> 2-Methoxy-6-all-trans-polyprenyl-1,4-benzoquinol + Phenylpyruvate + CO2 + Reduced acceptor (R13440, EC 1.97.1.15). Catalysed by 2-(all-trans-polyprenyl)phenol 6-hydroxylase (prephenate) UbiU: LH23_02750; 2-(all-trans-polyprenyl)phenol 6-hydroxylase (prephenate) UbiV: LH23_02755.
7. 2-Methoxy-6-all-trans-polyprenyl-1,4-benzoquinol <=> 5-Methoxy-2-methyl-3-(all-trans-polyprenyl)benzene-1,4-diol. Reaction R09737 (ubiE), as in step 7 of module M00117.
8. 5-Methoxy-2-methyl-3-(all-trans-polyprenyl)benzene-1,4-diol <=> 3-Demethylubiquinol. 5-Methoxy-2-methyl-3-(all-trans-polyprenyl)benzene-1,4-diol + Prephenate + Acceptor <=> 3-Demethylubiquinol + Phenylpyruvate + CO2 + Reduced acceptor (R13441, EC 1.97.1.15). Catalysed by 2-(all-trans-polyprenyl)phenol 6-hydroxylase (prephenate) UbiU: LH23_02750; 2-(all-trans-polyprenyl)phenol 6-hydroxylase (prephenate) UbiV: LH23_02755.
9. 3-Demethylubiquinol <=> Ubiquinol. Reaction R12657 (LH23_21440), as in step 9 of module M00117.

Shikimate pathway, phosphoenolpyruvate + erythrose-4P => chorismate (module M00022, complete in this genome)
1. Phosphoenolpyruvate + D-Erythrose 4-phosphate <=> 2-Dehydro-3-deoxy-D-arabino-heptonate 7-phosphate. Phosphoenolpyruvate + D-Erythrose 4-phosphate + H2O <=> 2-Dehydro-3-deoxy-D-arabino-heptonate 7-phosphate + Orthophosphate (R01826, EC 2.5.1.54). Catalysed by 3-deoxy-7-phosphoheptulonate synthase: LH23_00380, LH23_11790, LH23_14730.
2. 2-Dehydro-3-deoxy-D-arabino-heptonate 7-phosphate <=> 3-Dehydroquinate. 2-Dehydro-3-deoxy-D-arabino-heptonate 7-phosphate <=> 3-Dehydroquinate + Orthophosphate (R03083, EC 4.2.3.4). Catalysed by 3-dehydroquinate synthase: aroB (LH23_03745).
3. 3-Dehydroquinate <=> 3-Dehydroshikimate. 3-Dehydroquinate <=> 3-Dehydroshikimate + H2O (R03084, EC 4.2.1.10). Catalysed by 3-dehydroquinate dehydratase II: LH23_03185.
4. 3-Dehydroshikimate <=> Shikimate. Shikimate + NADP+ <=> 3-Dehydroshikimate + NADPH + H+ (R02413, EC 1.1.1.25). Catalysed by shikimate dehydrogenase: LH23_03295.
5. Shikimate <=> Shikimate 3-phosphate. ATP + Shikimate <=> ADP + Shikimate 3-phosphate (R02412, EC 2.7.1.71). Catalysed by shikimate kinase: aroK (LH23_03750), LH23_10015.
6. Shikimate 3-phosphate <=> 5-O-(1-Carboxyvinyl)-3-phosphoshikimate. Phosphoenolpyruvate + Shikimate 3-phosphate <=> Orthophosphate + 5-O-(1-Carboxyvinyl)-3-phosphoshikimate (R03460, EC 2.5.1.19). Catalysed by 3-phosphoshikimate 1-carboxyvinyltransferase: LH23_12755.
7. 5-O-(1-Carboxyvinyl)-3-phosphoshikimate <=> Chorismate. 5-O-(1-Carboxyvinyl)-3-phosphoshikimate <=> Chorismate + Orthophosphate (R01714, EC 4.2.3.5). Catalysed by chorismate synthase: LH23_21870.

Tryptophan biosynthesis, chorismate => tryptophan (module M00023, complete in this genome)
1. Chorismate <=> Anthranilate. Chorismate + Ammonia <=> Anthranilate + Pyruvate + H2O (R00985, EC 4.1.3.27). Catalysed by anthranilate synthase component I: LH23_18200; anthranilate synthase/phosphoribosyltransferase: LH23_18205. Alternatively: Chorismate + L-Glutamine <=> Anthranilate + Pyruvate + L-Glutamate (R00986, EC 4.1.3.27). Catalysed by anthranilate synthase component I: LH23_18200; anthranilate synthase/phosphoribosyltransferase: LH23_18205.
2. Anthranilate <=> N-(5-Phospho-D-ribosyl)anthranilate. N-(5-Phospho-D-ribosyl)anthranilate + Diphosphate <=> Anthranilate + 5-Phospho-alpha-D-ribose 1-diphosphate (R01073, EC 2.4.2.18). Catalysed by anthranilate synthase/phosphoribosyltransferase: LH23_18205.
3. N-(5-Phospho-D-ribosyl)anthranilate <=> 1-(2-Carboxyphenylamino)-1-deoxy-D-ribulose 5-phosphate (R03509, EC 5.3.1.24). Catalysed by indole-3-glycerol phosphate synthase / phosphoribosylanthranilate isomerase: LH23_18210.
4. 1-(2-Carboxyphenylamino)-1-deoxy-D-ribulose 5-phosphate <=> Indoleglycerol phosphate. 1-(2-Carboxyphenylamino)-1-deoxy-D-ribulose 5-phosphate <=> Indoleglycerol phosphate + CO2 + H2O (R03508, EC 4.1.1.48). Catalysed by indole-3-glycerol phosphate synthase: trpC (LH23_08305); indole-3-glycerol phosphate synthase / phosphoribosylanthranilate isomerase: LH23_18210.
5. Indoleglycerol phosphate <=> L-Tryptophan. L-Serine + Indoleglycerol phosphate <=> L-Tryptophan + D-Glyceraldehyde 3-phosphate + H2O (R02722, EC 4.2.1.20). Catalysed by tryptophan synthase alpha chain: LH23_18220; tryptophan synthase beta chain: LH23_18215.

Glyoxylate cycle (module M00012, complete in this genome)
1. Acetyl-CoA + Oxaloacetate <=> Citrate. Citrate + CoA <=> Acetyl-CoA + H2O + Oxaloacetate (R00351, EC 2.3.3.1). Catalysed by citrate synthase: gltA (LH23_11660).
2. Citrate <=> cis-Aconitate. Citrate <=> cis-Aconitate + H2O (R01325, EC 4.2.1.3). Catalysed by aconitate hydratase: LH23_18135; aconitate hydratase 2 / 2-methylisocitrate dehydratase: LH23_09080.
3. cis-Aconitate <=> Isocitrate. Isocitrate <=> cis-Aconitate + H2O (R01900, EC 4.2.1.3). Catalysed by aconitate hydratase: LH23_18135; aconitate hydratase 2 / 2-methylisocitrate dehydratase: LH23_09080.
4. Isocitrate <=> Glyoxylate. Isocitrate <=> Succinate + Glyoxylate (R00479, EC 4.1.3.1). Catalysed by isocitrate/methylisocitrate lyase: LH23_06540.
5. Acetyl-CoA + Glyoxylate <=> (S)-Malate. (S)-Malate + CoA <=> Acetyl-CoA + H2O + Glyoxylate (R00472, EC 2.3.3.9). Catalysed by malate synthase: LH23_06535.
6. (S)-Malate <=> Oxaloacetate. (S)-Malate + NAD+ <=> Oxaloacetate + NADH + H+ (R00342, EC 1.1.1.37). Catalysed by malate dehydrogenase: LH23_03080.

Threonine biosynthesis, aspartate => homoserine => threonine (module M00018, complete in this genome)
1. L-Aspartate <=> 4-Phospho-L-aspartate. ATP + L-Aspartate <=> ADP + 4-Phospho-L-aspartate (R00480, EC 2.7.2.4). Catalysed by aspartate kinase: LH23_06600; bifunctional aspartokinase / homoserine dehydrogenase 1: thrA (LH23_08630); bifunctional aspartokinase / homoserine dehydrogenase 2: metL (LH23_05810).
2. 4-Phospho-L-aspartate <=> L-Aspartate 4-semialdehyde. L-Aspartate 4-semialdehyde + Orthophosphate + NADP+ <=> 4-Phospho-L-aspartate + NADPH + H+ (R02291, EC 1.2.1.11). Catalysed by aspartate-semialdehyde dehydrogenase: LH23_03950.
3. L-Aspartate 4-semialdehyde <=> L-Homoserine. L-Homoserine + NAD+ <=> L-Aspartate 4-semialdehyde + NADH + H+ (R01773, EC 1.1.1.3). Catalysed by bifunctional aspartokinase / homoserine dehydrogenase 1: thrA; bifunctional aspartokinase / homoserine dehydrogenase 2: metL. Alternatively: L-Homoserine + NADP+ <=> L-Aspartate 4-semialdehyde + NADPH + H+ (R01775, EC 1.1.1.3). Catalysed by bifunctional aspartokinase / homoserine dehydrogenase 1: thrA; bifunctional aspartokinase / homoserine dehydrogenase 2: metL.
4. L-Homoserine <=> O-Phospho-L-homoserine. ATP + L-Homoserine <=> ADP + O-Phospho-L-homoserine (R01771, EC 2.7.1.39). Catalysed by homoserine kinase: LH23_08635.
5. O-Phospho-L-homoserine <=> L-Threonine. O-Phospho-L-homoserine + H2O <=> L-Threonine + Orthophosphate (R01466, EC 4.2.3.1). Catalysed by threonine synthase: LH23_08640.

Pantothenate biosynthesis, valine/L-aspartate => pantothenate (module M00119, complete in this genome)
1. L-Valine <=> 3-Methyl-2-oxobutanoic acid. Reaction R01214 (LH23_05945), as in step 5 of module M00019.
2. 3-Methyl-2-oxobutanoic acid <=> 2-Dehydropantoate. 5,10-Methylenetetrahydrofolate + 3-Methyl-2-oxobutanoic acid + H2O <=> Tetrahydrofolate + 2-Dehydropantoate (R01226, EC 2.1.2.11). Catalysed by 3-methyl-2-oxobutanoate hydroxymethyltransferase: panB (LH23_09145).
3. 2-Dehydropantoate <=> (R)-Pantoate. (R)-Pantoate + NADP+ <=> 2-Dehydropantoate + NADPH + H+ (R02472, EC 1.1.1.169). Catalysed by 2-dehydropantoate 2-reductase: LH23_00615, LH23_10205.
4. New starting compound: L-Aspartate <=> beta-Alanine. L-Aspartate <=> beta-Alanine + CO2 (R00489, EC 4.1.1.11). Catalysed by aspartate 1-decarboxylase: LH23_09135.
5. (R)-Pantoate + beta-Alanine <=> Pantothenate. ATP + (R)-Pantoate + beta-Alanine <=> AMP + Diphosphate + Pantothenate (R02473, EC 6.3.2.1). Catalysed by pantoate--beta-alanine ligase: panC (LH23_09140).

Leucine biosynthesis, 2-oxoisovalerate => 2-oxoisocaproate (module M00432, complete in this genome)
1. 3-Methyl-2-oxobutanoic acid + Acetyl-CoA <=> alpha-Isopropylmalate. alpha-Isopropylmalate + CoA <=> Acetyl-CoA + 3-Methyl-2-oxobutanoic acid + H2O (R01213, EC 2.3.3.13). Catalysed by 2-isopropylmalate synthase: LH23_00775, LH23_08875.
2. alpha-Isopropylmalate <=> (2R,3S)-3-Isopropylmalate. alpha-Isopropylmalate <=> 2-Isopropylmaleate + H2O (R03968, EC 4.2.1.33). Catalysed by 3-isopropylmalate/(R)-2-methylmalate dehydratase large subunit: LH23_08865, LH23_17285; 3-isopropylmalate/(R)-2-methylmalate dehydratase small subunit: leuD (LH23_08860), LH23_17290. Then: (2R,3S)-3-Isopropylmalate <=> 2-Isopropylmaleate + H2O (R04001, EC 4.2.1.33). Catalysed by 3-isopropylmalate/(R)-2-methylmalate dehydratase large subunit: LH23_08865, LH23_17285; 3-isopropylmalate/(R)-2-methylmalate dehydratase small subunit: leuD, LH23_17290.
3. (2R,3S)-3-Isopropylmalate => 4-Methyl-2-oxopentanoate. (2R,3S)-3-Isopropylmalate + NAD+ <=> (2S)-2-Isopropyl-3-oxosuccinate + NADH + H+ (R04426, EC 1.1.1.85). Catalysed by 3-isopropylmalate dehydrogenase: LH23_08870. Then: 4-Methyl-2-oxopentanoate + CO2 <=> (2S)-2-Isopropyl-3-oxosuccinate (R01652). Non-enzymatic.

Aerobactin biosynthesis, lysine => aerobactin (module M00918, complete in this genome)
1. L-Lysine <=> N6-Hydroxy-L-lysine. L-Lysine + Oxygen + NADPH + H+ <=> N6-Hydroxy-L-lysine + NADP+ + H2O (R00448, EC 1.14.13.59). Catalysed by lysine N6-hydroxylase: LH23_13810.
2. N6-Hydroxy-L-lysine <=> N6-Acetyl-N6-hydroxy-L-lysine. Acetyl-CoA + N6-Hydroxy-L-lysine <=> CoA + N6-Acetyl-N6-hydroxy-L-lysine (R03168, EC 2.3.1.102). Catalysed by acetyl CoA:N6-hydroxylysine acetyl transferase: LH23_13820.
3. N6-Acetyl-N6-hydroxy-L-lysine + Citrate <=> N2-Citryl-N6-acetyl-N6-hydroxy-L-lysine. Citrate + N6-Acetyl-N6-hydroxy-L-lysine + ATP <=> N2-Citryl-N6-acetyl-N6-hydroxy-L-lysine + AMP + Diphosphate (R10090, EC 6.3.2.38). Catalysed by N2-citryl-N6-acetyl-N6-hydroxylysine synthase: LH23_13825.
4. N2-Citryl-N6-acetyl-N6-hydroxy-L-lysine <=> Aerobactin. N2-Citryl-N6-acetyl-N6-hydroxy-L-lysine + N6-Acetyl-N6-hydroxy-L-lysine + ATP <=> Aerobactin + AMP + Diphosphate (R10091, EC 6.3.2.39). Catalysed by aerobactin synthase: LH23_13815.

Phenylalanine biosynthesis, chorismate => phenylpyruvate => phenylalanine (module M00024, complete in this genome)
1. Chorismate <=> Prephenate (R01715, EC 5.4.99.5). Catalysed by chorismate mutase / prephenate dehydratase: pheA (LH23_00365); chorismate mutase / prephenate dehydrogenase: tyrA (LH23_00375).
2. Prephenate <=> Phenylpyruvate. Prephenate <=> Phenylpyruvate + H2O + CO2 (R01373, EC 4.2.1.51). Catalysed by chorismate mutase / prephenate dehydratase: pheA.
3. Phenylpyruvate <=> L-Phenylalanine. L-Phenylalanine + 2-Oxoglutarate <=> Phenylpyruvate + L-Glutamate (R00694, EC 2.6.1.1, 2.6.1.57, 2.6.1.9). Catalysed by aspartate aminotransferase: LH23_12850; histidinol-phosphate aminotransferase: LH23_20545; aromatic-amino-acid transaminase: LH23_06735.

Cysteine biosynthesis, serine => cysteine (module M00021, complete in this genome)
1. L-Serine <=> O-Acetyl-L-serine. L-Serine + Acetyl-CoA <=> O-Acetyl-L-serine + CoA (R00586, EC 2.3.1.30). Catalysed by serine O-acetyltransferase: cysE (LH23_05675).
